# Sulfur relay system - Pseudomonas aeruginosa MTB-1
KEGG pathway paem04122
Organism: Pseudomonas aeruginosa MTB-1 (Prokaryotes > Bacteria > other Gammaproteobacteria > Pseudomonas)
Derived from the reference map by orthology, which does not show that the pathway is active here.
Class: Genetic Information Processing > Folding, sorting and degradation

Ubiquitin and ubiquitin-like proteins (Ubls) are signalling messengers that control many cellular functions, such as cell proliferation, apoptosis, and DNA repair. It is suggested that Ub-protein modification evolved from prokaryotic sulfurtransfer systems. Molybdenum cofactor (Moco) and thiamin are sulfur-containing cofactors whose biosynthesis includes a key sulfur transfer step that uses unique sulfur carrier proteins, MoaD and ThiS. Ubiquitin, MoaD, and ThiS are all structurally related proteins whose C-termini are activated through adenylation by homologous E1-like enzymes. s2T biosynthesis may share similar chemistry with Moco and thiamin synthesis. In Saccharomyces cerevisiae, Urm1 and Uba4 function as part of a ubl protein conjugation system, though they have sequence homology to bacterial sulfur-transfer enzymes and the ability to function in sulfur transfer.

[Interactions and regulation (reference wiring, genes placed by orthology)]
* U769_05800 [iscS]/U769_14965 [iscS] activates U769_19290 [TST]/U769_27155 [TST].
* U769_05800 [iscS]/U769_14965 [iscS] activates U769_17935 [tusA]/U769_20785 [tusA].
* U769_17935 [tusA]/U769_20785 [tusA] activates U769_12145 [tusD].
* U769_12145 [tusD] activates U769_12140 [tusC] and U769_12130 [tusE].
* U769_12130 [tusE] activates mnmA by binding.
* U769_05270 [moaD]/U769_18975 [moaD] binds U769_25525 [moeB].
* U769_05270 [moaD]/U769_18975 [moaD] activates U769_05275 [MOCS2B].
* U769_05800 [iscS]/U769_14965 [iscS] activates U769_25525 [moeB].
* U769_12135 [tusB] activates U769_12140 [tusC].
* U769_05800 [iscS]/U769_14965 [iscS] activates U769_27950 [thiI].

[Genes]
* U769_05800: cysteine desulfurase [K04487; EC 2.8.1.7]
* U769_14965: class V aminotransferase [K04487; EC 2.8.1.7]
* U769_19290: 3-mercaptopyruvate sulfurtransferase [K01011; EC 2.8.1.1, 2.8.1.2]
* U769_27155: thiosulfate sulfurtransferase [K01011; EC 2.8.1.1, 2.8.1.2]
* U769_17935: sulfurtransferase [K04085; EC 2.8.1.-]
* U769_20785: response regulator SirA [K04085; EC 2.8.1.-]
* U769_12135: DsrH family protein [K07237]
* U769_12140: sulfur relay protein TusC [K07236]
* U769_12145: sulfurtransferase [K07235; EC 2.8.1.-]
* [EC:2.8.1.-]
* U769_12130: DsrC family protein [K11179; EC 2.8.1.-]
* mnmA (U769_12040): thiouridylase [K00566; EC 2.8.1.13]
* U769_05275: molybdenum cofactor biosynthesis protein MoaE [K03635; EC 2.8.1.12]
* U769_05515: radical SAM protein [K03639; EC 4.1.99.22]
* U769_18235: radical SAM protein [K03639; EC 4.1.99.22]
* U769_05270: molybdenum cofactor biosynthesis protein MoaD [K03636]
* U769_18975: sulfur carrier protein ThiS [K03636]
* U769_25525: molybdopterin biosynthesis protein MoeB [K21029; EC 2.7.7.80]
* moaC (U769_05265): molybdenum cofactor biosynthesis protein MoaC [K03637; EC 4.6.1.17]
* U769_05280: molybdopterin biosynthesis protein
* U769_09785: molybdopterin biosynthesis protein
* U769_27950: tRNA s(4)U8 sulfurtransferase [K03151; EC 2.8.1.4]
* U769_01960: sulfur carrier protein ThiS [K03154]
